AGORA2 Bacteroides xylanolyticus DSM 3808: Butanoate metabolism
Organism: Bacteroides xylanolyticus DSM 3808
5 reactions and 7 genes.

1. acetyl-CoA: 4-hydroxybutanoate CoA transferase, EC 2.8.3.-
   4-Hydroxybutanoate + Acetyl-CoA <-> 4-Hydroxybutyryl-CoA + Acetate  (cytosol)
   Genes: BXY41_RS11400 or BXY41_RS11405
   MetaNetX MNXR16028

2. 3-hydroxybutyryl-CoA dehydratase, EC 4.2.1.55
   4-Hydroxybutyryl-CoA <-> 3-Butenoyl-CoA + H2O  (cytosol)
   Genes: BXY41_RS11410
   MetaNetX MNXR9004

3. Vinylacetyl-CoA delta3-delta2-isomerase, EC 5.3.3.3
   3-Butenoyl-CoA <-> crotonoyl-CoA(4-)  (cytosol)
   Genes: BXY41_RS11410
   MetaNetX MNXR6253

4. acyl-CoA dehydrogenase (butanoyl-CoA), EC 1.3.8.1
   crotonoyl-CoA(4-) + H+ + NADH <-> Butanoyl-CoA + NAD+  (cytosol)
   Genes: BXY41_RS04250 or BXY41_RS04260 or BXY41_RS11355
   MetaNetX MNXR410

5. butyrate---acetoacetate CoA-transferase, EC 2.8.3.9
   Acetoacetate + Butanoyl-CoA <-> Acetoacetyl-CoA + Butyrate  (cytosol)
   Genes: BXY41_RS08360
   MetaNetX MNXR8348